One subsystem of Halomonas_elongata_DL7_SEED_model (elenagasl/regolith-fertilization-models), a genome-scale metabolic model of Halomonas elongata: 15 reactions and 14 genes.
The model file names no subsystems; reactions are grouped by the subsystem or pathway that their identifiers have in BiGG, VMH, KEGG or MetaCyc, so a group may be only a fragment of its pathway.

- NADH + H+ + Dihydrobiopterin ⇌ NAD + Tetrahydrobiopterin in the cytosol_0. 5 6 7 8 tetrahydrobiopterin NAD plus oxidoreductase (EC 1.5.1.34, 1.6.99.7), encoded by fig|2746.29.peg.458.
- NADPH + H+ + Dihydrobiopterin ⇌ NADP + Tetrahydrobiopterin in the cytosol_0. 5 6 7 8 tetrahydrobiopterin NADP plus oxidoreductase (EC 1.5.1.34), encoded by fig|2746.29.peg.458.
- L-Glutamine + Chorismate ⇌ L-Glutamate + ADC in the cytosol_0. chorismate:L-glutamine aminotransferase (EC 2.6.1.85), encoded by fig|2746.29.peg.2643 or fig|2746.29.peg.2643 or fig|2746.29.peg.796.
- ATP + L-Glutamate + Dihydropteroate → ADP + Phosphate + H+ + Dihydrofolate in the cytosol_0. 7,8-dihydropteroate:L-glutamate ligase (ADP-forming) (EC 6.3.2.12, 6.3.2.17), encoded by fig|2746.29.peg.1362 and fig|2746.29.peg.1362.
- ATP + L-Glutamate + Tetrahydrofolate → ADP + Phosphate + H+ + THF-L-glutamate in the cytosol_0. Tetrahydrofolate:L-glutamate gamma-ligase (ADP-forming) (EC 6.3.2.17), encoded by fig|2746.29.peg.1362 and fig|2746.29.peg.1362.
- ADC → Pyruvate + H+ + ABEE in the cytosol_0. 4-amino-4-deoxychorismate pyruvate-lyase (EC 4.1.3.38), encoded by fig|2746.29.peg.1082.
- ABEE + 2-Amino-4-hydroxy-6-hydroxymethyl-7-8-dihydropteridinediphosphate → PPi + H+ + Dihydropteroate in the cytosol_0. 2 amino 4 hydroxy 6 hydroxymethyl 7 8 dihydropteridine diphosphate 4 aminobenzoate 2 amino 4 hydroxydihydropteridine 6 methenyltransferase (EC 2.5.1.15), encoded by fig|2746.29.peg.3494 or fig|2746.29.peg.1909.
- ABEE + 6-hydroxymethyl dihydropterin ⇌ H2O + Dihydropteroate in the cytosol_0. 2 amino 4 hydroxy 6 hydroxymethyl 7 8 dihydropteridine 4 aminobenzoate 2 amino 4 hydroxydihydropteridine 6 methenyltransferase (EC 2.5.1.15), encoded by fig|2746.29.peg.3494 or fig|2746.29.peg.1909.
- H2O + GTP → Formamidopyrimidine nucleoside triphosphate in the cytosol_0. GTP 8 9 hydrolase (EC 3.5.4.16), encoded by fig|2746.29.peg.1292 or fig|2746.29.peg.1113.
- H2O + Formamidopyrimidine nucleoside triphosphate ⇌ Formate + H+ + 2,5-Diaminopyrimidine nucleoside triphosphate in the cytosol_0. formamidopyrimidine nucleoside triphosphate amidohydrolase (EC 3.5.4.16), encoded by fig|2746.29.peg.1292 or fig|2746.29.peg.1113.
- 2,5-Diaminopyrimidine nucleoside triphosphate ⇌ 2,5-Diamino-6-(5'-triphosphoryl-3',4'-trihydroxy-2'-oxopentyl)- amino-4-oxopyrimidine in the cytosol_0. 2 5 Diaminopyrimidine nucleoside triphosphate mutase (EC 3.5.4.16), encoded by fig|2746.29.peg.1292 or fig|2746.29.peg.1113.
- 2,5-Diamino-6-(5'-triphosphoryl-3',4'-trihydroxy-2'-oxopentyl)- amino-4-oxopyrimidine → H2O + 7,8-Dihydroneopterin 3'-triphosphate in the cytosol_0. 2 Amino 4 hydroxy 6 erythro 1 2 3 trihydroxypropyl dihydropteridine triphosphate hydrolase (EC 3.5.4.16), encoded by fig|2746.29.peg.1292 or fig|2746.29.peg.1113.
- 3 H2O + 7,8-Dihydroneopterin 3'-triphosphate → 3 Phosphate + 3 H+ + Dihydroneopterin in the cytosol_0. 2 Amino 4 hydroxy 6 erythro 1 2 3 trihydroxypropyl dihydropteridine triphosphate phosphohydrolase alkaline optimum (EC 3.1.3.1), encoded by fig|2746.29.peg.140 or fig|2746.29.peg.598.
- Dihydroneopterin ⇌ Glycolaldehyde + 6-hydroxymethyl dihydropterin in the cytosol_0. 2 amino 4 hydroxy 6 D erythro 1 2 3 trihydroxypropyl 7 8 dihydropteridine glycolaldehyde lyase (EC 4.1.2.25), encoded by fig|2746.29.peg.2755.
- ATP + 6-hydroxymethyl dihydropterin ⇌ AMP + H+ + 2-Amino-4-hydroxy-6-hydroxymethyl-7-8-dihydropteridinediphosphate in the cytosol_0. ATP 2 amino 4 hydroxy 6 hydroxymethyl 7 8 dihydropteridine 6 pyrophosphotransferase (EC 2.7.6.3), encoded by fig|2746.29.peg.3478 or fig|2746.29.peg.2756.

Subsystem: Folate biosynthesis